MGYG000320354.gff (ParkinsonLab/ChickenGIT_modeling): formate assimilation into 5,10-methylenetetrahydrofolate
Organism: an organism or community that the file does not name
3 reactions and 2 genes.
The model file names no subsystems; reactions are grouped by the subsystem or pathway that their identifiers have in BiGG, VMH, KEGG or MetaCyc, so a group may be only a fragment of its pathway.

reaction | equation | compartment | EC | gene rule | PMID
rxn00690_c0: Formate:tetrahydrofolate ligase (ADP-forming) | ATP + Formate + Tetrahydrofolate => ADP + Phosphate + 10-Formyltetrahydrofolate | cytosol | 6.3.4.3 | MGYG000320354_14_25010_26572 | -
rxn01211_c0: 5,10-Methenyltetrahydrofolate 5-hydrolase(decyclizing) | H2O + 5-10-Methenyltetrahydrofolate <=> H+ + 10-Formyltetrahydrofolate | cytosol | 3.5.4.9 | MGYG000320354_3_4645_5487 | -
rxn00907_c0: 5,10-methylenetetrahydrofolate:NADP+ oxidoreductase | NADP + 5-10-Methylenetetrahydrofolate <=> NADPH + 5-10-Methenyltetrahydrofolate | cytosol | 1.5.1.5 | MGYG000320354_3_4645_5487 | -